One subsystem of AGORA 1.03 Clostridium saccharogumia DSM 17460, a genome-scale metabolic model of Clostridium saccharogumia DSM 17460: 32 reactions and 37 genes.

1. 6-phospho-beta-glucosidase, EC 3.2.1.86
   H2O + Salicin 6-phosphate → 2-(Hydroxymethyl)phenol + D-Glucose 6-phosphate  (cytosol)
   Genes: g.240337.CDS.348

2. alpha-D-Glucose 6-phosphate ketol-isomerase, EC 5.1.3.15, 5.3.1.9
   D-Glucose 6-phosphate ⇌ beta-D-glucose 6-phosphate  (cytosol)
   Genes: g.240337.CDS.2703

3. beta-D-Glucose 6-phosphate ketol-isomerase, EC 5.3.1.9
   beta-D-glucose 6-phosphate ⇌ D-Fructose 6-phosphate  (cytosol)
   Genes: g.240337.CDS.2703

4. Phosphofructokinase, EC 2.7.1.11
   ATP + D-Fructose 6-phosphate → ADP + D-Fructose 1,6-bisphosphate + H+  (cytosol)
   Genes: g.240337.CDS.782 or g.240337.CDS.2700 or g.240337.CDS.1850 or g.240337.CDS.2285

5. Fructose-Bisphosphate Aldolase, EC 4.1.2.13
   D-Fructose 1,6-bisphosphate ⇌ Dihydroxyacetone phosphate + Glyceraldehyde 3-phosphate  (cytosol)
   Genes: g.240337.CDS.66

6. Triose-Phosphate Isomerase, EC 5.3.1.1
   Dihydroxyacetone phosphate ⇌ Glyceraldehyde 3-phosphate  (cytosol)
   Genes: g.240337.CDS.1206

7. Glyceraldehyde-3-Phosphate Dehydrogenase, EC 1.2.1.12, 1.2.1.59
   Glyceraldehyde 3-phosphate + NAD+ + phosphate ⇌ 3-Phospho-D-glyceroyl phosphate + H+ + NADH  (cytosol)
   Genes: g.240337.CDS.566

8. Acylphosphatase, EC 3.6.1.7
   3-Phospho-D-glyceroyl phosphate + H2O → 3-Phospho-D-glycerate + H+ + phosphate  (cytosol)
   Genes: g.240337.CDS.1759

9. Phosphoglycerate Kinase, EC 2.7.2.3
   3-Phospho-D-glycerate + ATP ⇌ 3-Phospho-D-glyceroyl phosphate + ADP  (cytosol)
   Genes: g.240337.CDS.1106

10. Diphosphoglyceromutase, EC 5.4.2.4
   3-Phospho-D-glyceroyl phosphate ⇌ 2,3-bisphosphonato-D-glycerate(5-) + H+  (cytosol)
   Genes: g.240337.CDS.2130 or g.240337.CDS.2275

11. Phosphoglycerate Mutase, EC 5.4.2.1, 5.4.2.11, 5.4.2.12
   D-Glycerate 2-phosphate ⇌ 3-Phospho-D-glycerate  (cytosol)
   Genes: g.240337.CDS.2187

12. Fructose-Bisphosphatase, EC 3.1.3.11
   D-Fructose 1,6-bisphosphate + H2O → D-Fructose 6-phosphate + phosphate  (cytosol)
   Genes: g.240337.CDS.1067 or (g.240337.CDS.1280 or g.240337.CDS.2074 or g.240337.CDS.1566)

13. Glucose-6-Phosphate Isomerase, EC 5.3.1.9
   D-Glucose 6-phosphate ⇌ D-Fructose 6-phosphate  (cytosol)
   Genes: g.240337.CDS.2703

14. phosphoglucomutase
   beta D-Glucose 1-phosphate ⇌ beta-D-glucose 6-phosphate  (cytosol)
   Genes: g.240337.CDS.511 or g.240337.CDS.511

15. Phosphoglucomutase, EC 5.4.2.2, 5.4.2.5, 5.4.2.8
   D-Glucose 1-phosphate ⇌ D-Glucose 6-phosphate  (cytosol)
   Genes: g.240337.CDS.511

16. Salicin 6 phosphate glucohydrolase
   H2O + Salicin 6-phosphate → 2-(Hydroxymethyl)phenol + beta-D-glucose 6-phosphate  (cytosol)
   Genes: g.240337.CDS.348 or g.240337.CDS.348

17. Arbutin 6-phosphate glucohydrolase, EC 3.2.1.86
   Arbutin 6-phosphate + H2O → D-Glucose 6-phosphate + Hydroquinone  (cytosol)
   Genes: g.240337.CDS.348

18. Arbutin 6-phosphate glucohydrolase
   Arbutin 6-phosphate + H2O → beta-D-glucose 6-phosphate + Hydroquinone  (cytosol)
   Genes: g.240337.CDS.348 or g.240337.CDS.348

19. alcohol dehydrogenase (ethanol), EC 1.1.1.1, 1.1.1.71
   ethanol + NAD+ ⇌ acetaldehyde + H+ + NADH  (cytosol)
   Genes: (g.240337.CDS.508 or g.240337.CDS.748 or g.240337.CDS.1312) or (g.240337.CDS.748 or g.240337.CDS.508 or g.240337.CDS.1312)

20. Aldehyde Dehydrogenase (Acetaldehyde, NAD), EC 1.2.1.3, 1.2.1.5
   acetaldehyde + H2O + NAD+ → acetate + 2 H+ + NADH  (cytosol)
   Genes: g.240337.CDS.287

21. 6-phospho-beta-glucosidase
   6-Phospho-beta-D-glucosyl-(1,4)-D-glucose + H2O → D-Glucose 6-phosphate + D-glucose  (cytosol)
   Genes: g.240337.CDS.348 or g.240337.CDS.348

22. aldose 1-epimerase (glucose), reversible
   beta D-glucose ⇌ D-glucose  (cytosol)
   Genes: g.240337.CDS.1411

23. Hexokinase (D-Glucose:ATP), EC 2.7.1.1, 2.7.1.2
   ATP + D-glucose → ADP + D-Glucose 6-phosphate + H+  (cytosol)
   Genes: g.240337.CDS.2691

24. Enolase, EC 4.2.1.11
   D-Glycerate 2-phosphate ⇌ H2O + Phosphoenolpyruvate  (cytosol)
   Genes: g.240337.CDS.1396 or g.240337.CDS.751

25. Pyruvate Kinase, EC 2.7.1.40
   ADP + H+ + Phosphoenolpyruvate → ATP + pyruvate  (cytosol)
   Genes: g.240337.CDS.1880 or g.240337.CDS.1586

26. L-Lactate Dehydrogenase, EC 1.1.1.27
   (S)-lactate + NAD+ ⇌ H+ + NADH + pyruvate  (cytosol)
   Genes: g.240337.CDS.1919 or g.240337.CDS.1919

27. Pyruvate,phosphate dikinase., EC 2.7.9.1
   ATP + phosphate + pyruvate → AMP + H+ + Phosphoenolpyruvate + Diphosphate  (cytosol)
   Genes: g.240337.CDS.1982

28. fructose-1-phosphate kinase, EC 2.7.1.56
   ATP + D-Fructose 1-phosphate → ADP + D-Fructose 1,6-bisphosphate + H+  (cytosol)
   Genes: (g.240337.CDS.1518 and unknown gene) or g.240337.CDS.1224

29. glucose-1-phosphate adenylyltransferase, EC 2.7.7.27
   ATP + D-Glucose 1-phosphate + H+ → ADP alpha-D-glucoside(2-) + Diphosphate  (cytosol)
   Genes: (g.240337.CDS.856 or g.240337.CDS.648) and g.240337.CDS.225

30. ATPD-glucose 6-phosphotransferase
   ATP + beta D-glucose → ADP + beta-D-glucose 6-phosphate + H+  (cytosol)
   Genes: g.240337.CDS.2691

31. Phosphoenolpyruvate Carboxykinase (GTP)
   GTP + Oxaloacetate → CO2 + GDP + Phosphoenolpyruvate  (cytosol)
   Genes: g.240337.CDS.718

32. Phosphofructokinase, EC 2.7.1.11, 2.7.1.144, 2.7.1.56
   ATP + D-Tagatose 6-phosphate → ADP + H+ + D-Tagatose 1,6-biphosphate  (cytosol)
   Genes: (g.240337.CDS.1518 and unknown gene) or (g.240337.CDS.782 or g.240337.CDS.2700 or g.240337.CDS.1850 or g.240337.CDS.2285) or g.240337.CDS.1224

Subsystem: Glycolysis/gluconeogenesis